Cardiolipin Biosynthesis CL(i-12:0/i-17:0/i-19:0/i-20:0) (SMP0052925, PW053833)

Organism: Homo sapiens
Category: Disease

Summary:
Cardiolipin (CL) is an important component of the inner mitochondrial membrane where it constitutes about 20% of the total lipid composition. It is essential for the optimal function of numerous enzymes that are involved in mitochondrial energy metabolism. (Wikipedia) Cardiolipin biosynthesis occurs mainly in the mitochondria, but there also exists an alternative synthesis route for CDP-diacylglycerol that takes place in the endoplasmic reticulum. This second route may supplement this pathway. All membrane-localized enzymes are coloured dark green in the image. First, dihydroxyacetone phosphate (or glycerone phosphate) from glycolysis is used by the cytosolic enzyme glycerol-3-phosphate dehydrogenase [NAD(+)] to synthesize sn-glycerol 3-phosphate. Second, the mitochondrial outer membrane enzyme glycerol-3-phosphate acyltransferase esterifies an acyl-group to the sn-1 position of sn-glycerol 3-phosphate to form 1-acyl-sn-glycerol 3-phosphate (lysophosphatidic acid or LPA). Third, the enzyme 1-acyl-sn-glycerol-3-phosphate acyltransferase converts LPA into phosphatidic acid (PA or 1,2-diacyl-sn-glycerol 3-phosphate) by esterifying an acyl-group to the sn-2 position of the glycerol backbone. PA is then transferred to the inner mitochondrial membrane to continue cardiolipin synthesis. Fourth, magnesium-dependent phosphatidate cytidylyltransferase catalyzes the conversion of PA into CDP-diacylglycerol. Fifth, CDP-diacylglycerol--glycerol-3-phosphate 3-phosphatidyltransferase synthesizes phosphatidylglycerophosphate (PGP). Sixth, phosphatidylglycerophosphatase and protein-tyrosine phosphatase dephosphorylates PGP to form phosphatidylglycerol (PG). Last, cardiolipin synthase catalyzes the synthesis of cardiolipin by transferring a phosphatidyl group from a second CDP-diacylglycerol to PG. It requires a divalent metal cation cofactor. Newly synthesized cardiolipins undergo remodeling, a process carried out by the enzyme tafazzin. A mutated tafazzin gene disrupts this post-synthetic remodeling and causes Barth syndrome (BTHS), an X-linked human disease (PMID: 16973164). BTHS patients seem to lack acyl specificity and consequently, many potential cardiolipin species can exist (PMID: 16226238).

Proteins:
Phosphatidate cytidylyltransferase 2 (CDS2, O95674); Cardiolipin synthase (CRLS1, Q9UJA2); CDP-diacylglycerol--glycerol-3-phosphate 3-phosphatidyltransferase, mitochondrial (PGS1, Q32NB8); Glycerol-3-phosphate acyltransferase 1, mitochondrial (GPAM, Q9HCL2); Glycerol-3-phosphate dehydrogenase [NAD(+)], cytoplasmic (GPD1, P21695); Phosphatidylglycerophosphatase and protein-tyrosine phosphatase 1 (PTPMT1, Q8WUK0); 1-acyl-sn-glycerol-3-phosphate acyltransferase epsilon (AGPAT5, Q9NUQ2)

Metabolites:
CDP-DG(i-12:0/i-17:0); CDP-DG(i-19:0/i-20:0); CL(i-12:0/i-17:0/i-19:0/i-20:0); Coenzyme A; Cytidine monophosphate; Cytidine triphosphate; Dihydroxyacetone phosphate; Glycerol 3-phosphate; Hydrogen Ion; Isododecanoyl-CoA; Isoheptadecanoyl-CoA; LPA(i-12:0/0:0); NAD; NADH; PA(i-12:0/i-17:0); PG(i-12:0/i-17:0); PGP(i-12:0/i-17:0); Phosphate; Pyrophosphate; Water

Reactions:
1. NADH + Dihydroxyacetone phosphate + Hydrogen Ion => NAD + Glycerol 3-phosphate; catalyst: Glycerol-3-phosphate dehydrogenase [NAD(+)], cytoplasmic (GPD1)
2. Isododecanoyl-CoA + Glycerol 3-phosphate => Coenzyme A + LPA(i-12:0/0:0); catalyst: Glycerol-3-phosphate acyltransferase 1, mitochondrial (GPAM)
3. LPA(i-12:0/0:0) + Isoheptadecanoyl-CoA => Coenzyme A + PA(i-12:0/i-17:0); catalyst: 1-acyl-sn-glycerol-3-phosphate acyltransferase epsilon (AGPAT5)
4. Cytidine triphosphate + PA(i-12:0/i-17:0) => CDP-DG(i-12:0/i-17:0) + Pyrophosphate; catalyst: Phosphatidate cytidylyltransferase 2 (CDS2); EC 2.7.7.41
5. CDP-DG(i-12:0/i-17:0) + Glycerol 3-phosphate => Cytidine monophosphate + PGP(i-12:0/i-17:0); catalyst: CDP-diacylglycerol--glycerol-3-phosphate 3-phosphatidyltransferase, mitochondrial (PGS1); EC 2.7.8.5
6. PGP(i-12:0/i-17:0) + Water => PG(i-12:0/i-17:0) + Phosphate; catalyst: Phosphatidylglycerophosphatase and protein-tyrosine phosphatase 1 (PTPMT1)
7. CDP-DG(i-19:0/i-20:0) + PG(i-12:0/i-17:0) => Cytidine monophosphate + CL(i-12:0/i-17:0/i-19:0/i-20:0); catalyst: Cardiolipin synthase (CRLS1)

Linked pathways:
Glycolysis via Dihydroxyacetone phosphate

References:
PMID 16678169, PMID 21173190, PMID 22409430, PMID 18238778, PMID 16460752, PMID 24549054, PMID 7772607, PMID 14702039, PMID 17974005